One subsystem of Pseudomonas_citronellolis_P3B5_SEED_model (roschlec/phdproject), a genome-scale metabolic model of Pseudomonas citronellolis: 3 reactions and 3 genes.
The model file names no subsystems; reactions are grouped by the subsystem or pathway that their identifiers have in BiGG, VMH, KEGG or MetaCyc, so a group may be only a fragment of its pathway.

1. galactarate hydro lyase 5 dehydro 4 deoxy D glucarate forming, EC 4.2.1.42
   D-Mucic acid -> H2O + 5-Dehydro-4-deoxy-D-glucarate  (cytosol_0)
   Genes: fig|53408.12.peg.5889

2. L-Arabinonate hydro-lyase, EC 4.2.1.25
   L-Arabinonate -> H2O + 2-Dehydro-3-deoxy-L-pentonate  (cytosol_0)
   Genes: fig|53408.12.peg.4498

3. 2-Dehydro-3-deoxy-L-arabinonate hydro-lyase, EC 4.2.1.141, 4.2.1.43
   2-Dehydro-3-deoxy-L-pentonate -> H2O + 2,5-Dioxopentanoate  (cytosol_0)
   Genes: fig|53408.12.peg.178

Genes: fig|53408.12.peg.5889, fig|53408.12.peg.4498, fig|53408.12.peg.178

Subsystem: Ascorbate and aldarate metabolism